Path2Models BMID000000140535: Vitamin B6 metabolism
Organism: Thermotoga maritima (strain ATCC 43589 / MSB8 / DSM 3109 / JCM 10099)
2 reactions and 3 genes.
The model assigns no subsystems; reactions are grouped by the KEGG pathway of their KEGG reaction, so a group may be only a fragment of its pathway. Arrows are two-way because the pipeline did not curate directions.

reaction | equation | compartment | EC | gene rule | PMID
Pyridoxal 5-phosphate synthase | H(+) + pyridoxal 5'-phosphate + 3 H2O + L-glutamate + phosphate <-> D-ribulose 5-phosphate(2-) + L-glutamine zwitterion + D-glyceraldehyde 3-phosphate | intracellular | 4.3.3.6 | TM0472 or TM0473 | -
O-Phospho-4-hydroxy-L-threonine phospho-lyase (adding water) | H2O + 4-(phosphonooxy)-L-threonine <-> 4-hydroxy-L-threonine + phosphate | intracellular | 4.2.3.1 | TM0546 | -